Folate biosynthesis in Desulfosporosinus youngiae
Subsystem of 339862.0 (lanl/friendlyNets), a genome-scale metabolic model of Desulfosporosinus youngiae. It holds 13 reactions and 12 genes.
The model file names no subsystems; reactions are grouped by the subsystem or pathway that their identifiers have in BiGG, VMH, KEGG or MetaCyc, so a group may be only a fragment of its pathway.

- L-Glutamine + Chorismate ⇌ L-Glutamate + ADC in the cytosol. chorismate:L-glutamine aminotransferase (EC 2.6.1.85), encoded by EHQ89520.1 or EHQ89519.1.
- ATP + L-Glutamate + Dihydropteroate → ADP + Phosphate + H+ + Dihydrofolate in the cytosol. 7,8-dihydropteroate:L-glutamate ligase (ADP-forming) (EC 6.3.2.12, 6.3.2.17), encoded by EHQ91900.1 and EHQ91900.1.
- ATP + L-Glutamate + Tetrahydrofolate → THF-L-glutamate + ADP + Phosphate + H+ in the cytosol. Tetrahydrofolate:L-glutamate gamma-ligase (ADP-forming) (EC 6.3.2.17), encoded by EHQ91900.1.
- ADC → Pyruvate + H+ + ABEE in the cytosol. 4-amino-4-deoxychorismate pyruvate-lyase (EC 4.1.3.38), encoded by EHQ90215.1.
- ABEE + 2-Amino-4-hydroxy-6-hydroxymethyl-7-8-dihydropteridinediphosphate → PPi + H+ + Dihydropteroate in the cytosol. 2-amino-4-hydroxy-6-hydroxymethyl-7,8-dihydropteridine-diphosphate:4-aminobenzoate 2-amino-4-hydroxydihydropteridine-6-methenyltransferase (EC 2.5.1.15), encoded by EHQ87326.1 or EHQ87328.1.
- ABEE + 6-hydroxymethyl dihydropterin ⇌ H2O + Dihydropteroate in the cytosol. 2-amino-4-hydroxy-6-hydroxymethyl-7,8-dihydropteridine:4-aminobenzoate 2-amino-4-hydroxydihydropteridine-6-methenyltransferase (EC 2.5.1.15), encoded by EHQ87326.1 or EHQ87328.1.
- H2O + GTP → Formamidopyrimidine nucleoside triphosphate in the cytosol. GTP 8,9-hydrolase (EC 3.5.4.16), encoded by EHQ90089.1.
- Formamidopyrimidine nucleoside triphosphate + H2O ⇌ 2,5-Diaminopyrimidine nucleoside triphosphate + Formate + H+ in the cytosol. formamidopyrimidine nucleoside triphosphate amidohydrolase (EC 3.5.4.16), encoded by EHQ90089.1.
- 2,5-Diaminopyrimidine nucleoside triphosphate ⇌ 2,5-Diamino-6-(5'-triphosphoryl-3',4'-trihydroxy-2'-oxopentyl)- amino-4-oxopyrimidine in the cytosol. 2,5-Diaminopyrimidine nucleoside triphosphate mutase (EC 3.5.4.16), encoded by EHQ88476.1 or EHQ91144.1 or EHQ90089.1.
- 2,5-Diamino-6-(5'-triphosphoryl-3',4'-trihydroxy-2'-oxopentyl)- amino-4-oxopyrimidine → 7,8-Dihydroneopterin 3'-triphosphate + H2O in the cytosol. 2-Amino-4-hydroxy-6-(erythro-1,2,3-trihydroxypropyl) dihydropteridine triphosphate hydrolase (EC 3.5.4.16), encoded by EHQ90089.1 or EHQ91652.1.
- 3 H2O + 7,8-Dihydroneopterin 3'-triphosphate → 3 Phosphate + 3 H+ + Dihydroneopterin in the cytosol. 2-Amino-4-hydroxy-6-(erythro-1,2,3-trihydroxypropyl) dihydropteridine triphosphate phosphohydrolase (alkaline optimum) (EC 3.1.3.1), encoded by EHQ87325.1.
- Dihydroneopterin ⇌ Glycolaldehyde + 6-hydroxymethyl dihydropterin in the cytosol. 2-amino-4-hydroxy-6-(D-erythro-1,2,3-trihydroxypropyl)-7,8-dihydropteridine glycolaldehyde-lyase (EC 4.1.2.25), encoded by EHQ87327.1.
- ATP + 6-hydroxymethyl dihydropterin → AMP + H+ + 2-Amino-4-hydroxy-6-hydroxymethyl-7-8-dihydropteridinediphosphate in the cytosol. ATP:2-amino-4-hydroxy-6-hydroxymethyl-7,8-dihydropteridine 6'-pyrophosphotransferase (EC 2.7.6.3), encoded by EHQ87328.1.